AalgeraePRA109 (maureencarey/paradigm): Glycine, serine and threonine metabolism
Organism: an organism or community that the file does not name
3 reactions and 3 genes.
The model file names no subsystems; reactions are grouped by the subsystem or pathway that their identifiers have in BiGG, VMH, KEGG or MetaCyc, so a group may be only a fragment of its pathway.

- Glycine + H+ + Succinyl-CoA => 5-Amino-4-oxopentanoate + CO2 + CoA in the cytoplasm. 5 aminolevulinate synthase (EC 2.3.1.37), encoded by H311_04564-t26_1-p1.
- Acetyl-CoA + Glycine => L-2-Amino-3-oxobutanoate + CoA + H+ in the cytoplasm. Acetyl-CoA:glycine C-acetyltransferase (EC 2.3.1.29, 2.3.1.37), encoded by H311_04244-t26_1-p1.
- Oxidized ferredoxin + Glycolate => Reduced ferredoxin + Glyoxylate in the cytoplasm. Glycolate dehydrogenase, encoded by H311_00706-t26_1-p1.